Reactions with no subsystem in Bacteroides ovatus (part 2 of 2)
Subsystem of Bacteroides_ovatus (ChildrenGutMicrobialGEMs), a genome-scale metabolic model of Bacteroides ovatus. It holds 408 reactions.

195. myristoyl-lipoteichoic acid synthesis (n=24), linked, N-acetylglucosamine substituted (rxn10308), EC 2.7.8.-
   24 UDP-N-acetylglucosamine + Myristoyllipoteichoic acid (n=24), linked, unsubstituted ⇌ 24 UDP + Myristoyllipoteichoic acid (n=24), linked, N-acetyl-D-glucosamine  (cyrosol)

196. FACOAL150(ISO) (rxn05249), EC 6.2.1.3
   H+ + ATP + CoA + fa3 → PPi + AMP + fa3coa  (cyrosol)

197. Undecaprenyl-diphospho-N-acetylmuramoyl-(N-acetylglucosamine)- (rxn03409), EC 6.3.1.2
   ATP + Undecaprenyl-diphospho-N-acetylmuramoyl--N-acetylglucosamine-L-ala-D-glu-meso-2-6-diaminopimeloyl-D-ala-D-ala + NH3 → H+ + ADP + Phosphate + Undecaprenyl-diphospho-N-acetylmuramoyl-(N-acetylglucosamine)-L-alanyl-D-glutaminyl-meso-2,6-diaminopimeloyl-D-alanyl-D-alanine  (cyrosol)

198. anteisoheptadecanoyl-lipoteichoic acid synthesis (n=24), linked, N-acetylglucosamine substituted (rxn10311), EC 2.7.8.-
   24 UDP-N-acetylglucosamine + Anteisoheptadecanoyllipoteichoic acid (n=24), linked, unsubstituted ⇌ 24 UDP + Anteisoheptadecanoyllipoteichoic acid (n=24), linked, N-acetyl-D-glucosamine  (cyrosol)

199. trans-Octodec-2-enoyl-ACP:NAD+ oxidoreductase (A-specific) (rxn05464), EC 1.3.1.0
   H+ + NADH + trans-Octodec-2-enoyl-ACP → NAD + Octodecanoyl-ACP  (cyrosol)

200. Amylomaltase (maltotriose) (rxn08126), EC 2.4.1.25
   Maltose + Amylotriose ⇌ D-Glucose + Maltotetraose  (cyrosol)

201. Lactose galactohydrolase (rxn00816), EC 3.2.1.108
   H2O + LACT ⇌ D-Glucose + Galactose  (cyrosol)

202. Amylomaltase (maltohexaose) (rxn08129), EC 2.4.1.25
   Maltose + Maltohexaose ⇌ D-Glucose + Maltoheptaose  (cyrosol)

203. Amylomaltase (maltotetraose) (rxn08127), EC 2.4.1.25
   Maltose + Maltotetraose ⇌ D-Glucose + Maltopentaose  (cyrosol)

204. beta-glucosidase (methyl-alpha-D-glucoside) (rxn09978), EC 3.2.1.21
   H2O + alpha-Methyl-D-glucoside ⇌ D-Glucose + Methanol  (cyrosol)

205. xylose isomerase (rxn00223), EC 5.3.1.5
   D-Glucose ⇌ D-Fructose  (cyrosol)

206. ATP:D-fructose 6-phosphotransferase (rxn00547), EC 2.7.1.1
   ATP + D-Fructose ⇌ ADP + D-fructose-6-phosphate  (cyrosol)

207. D-Glucose-6-phosphate ketol-isomerase (rxn00558), EC 5.3.1.9
   D-glucose-6-phosphate ⇌ D-fructose-6-phosphate  (cyrosol)

208. D-Mannose-6-phosphate ketol-isomerase (rxn00559), EC 5.3.1.8
   D-mannose-6-phosphate ⇌ D-fructose-6-phosphate  (cyrosol)

209. Amylomaltase (maltopentaose) (rxn08128), EC 2.4.1.25
   Maltose + Maltopentaose ⇌ D-Glucose + Maltohexaose  (cyrosol)

210. beta-glucosidase (rxn09979), EC 3.2.1.21
   H2O + beta-Methylglucoside ⇌ D-Glucose + Methanol  (cyrosol)

211. GTP 7,8-8,9-dihydrolase (rxn00299), EC 3.5.4.16
   H2O + GTP → H+ + Formate + 7,8-Dihydroneopterin 3'-triphosphate  (cyrosol)

212. glycinamide ribonucleotide transformylase (rxn04783), EC 2.1.2.-
   ATP + Formate + GAR → H+ + ADP + Phosphate + N-Formyl-GAR  (cyrosol)

213. 1-octadec-7-enoyl-sn-glycerol 3-phosphate O-acyltransferase (n-C18:1) (rxn08089), EC 2.3.1.51
   1-octadec-11-enoyl-sn-glycerol 3-phosphate + Octadecenoyl-ACP → ACP + 1,2-dioctadec-11-enoyl-sn-glycerol 3-phosphate  (cyrosol)

214. CDP-diacylglycerol synthetase (n-C18:1) (rxn08312), EC 2.7.7.41
   CTP + 1,2-dioctadec-11-enoyl-sn-glycerol 3-phosphate ⇌ PPi + CDP-1,2-dioctadec-11-enoylglycerol  (cyrosol)

215. Phosphatidylglycerol synthase (n-C18:1) (rxn09114), EC 2.7.8.5
   Glycerol-3-phosphate + CDP-1,2-dioctadec-11-enoylglycerol ⇌ CMP + Phosphatidylglycerophosphate dioctadec-11-enoyl  (cyrosol)

216. phosphatidylglycerol phosphate phosphatase (n-C18:1) (rxn09107), EC 3.1.3.27
   H2O + Phosphatidylglycerophosphate dioctadec-11-enoyl → H+ + Phosphate + Phosphatidylglycerol dioctadec-11-enoyl  (cyrosol)

217. Phosphatidylserine syntase (n-C18:1) (rxn09211), EC 2.7.8.8
   L-Serine + CDP-1,2-dioctadec-11-enoylglycerol → H+ + CMP + phosphatidylserine dioctadec-11-enoyl  (cyrosol)

218. Phosphatidylserine decarboxylase (n-C18:1) (rxn09203), EC 4.1.1.65
   2 H+ + phosphatidylserine dioctadec-11-enoyl ⇌ CO2 + phosphatidylethanolamine dioctadec-11-enoyl  (cyrosol)

219. Adenosine 3',5'-bisphosphate 3'(2')-phosphohydrolase (rxn00137), EC 3.1.3.7
   H2O + Adenosine 3-5-bisphosphate → H+ + Phosphate + AMP  (cyrosol)

220. succinate dehyrdogenase (rxn10126)
   Ubiquinone-8 + FADH2 → Ubiquinol-8 + FAD  (cyrosol)

221. Butyro-betaine ABC transport (rxn05193)
   ATP [cyrosol] + H2O [cyrosol] + Butyro-betaine [extracellular] → H+ [cyrosol] + ADP [cyrosol] + Phosphate [cyrosol] + Butyro-betaine [cyrosol]

222. Xanthine ion-coupled transport (rxn05202), EC 2.A.40.-.-
   H+ [extracellular] + XAN [extracellular] ⇌ H+ [cyrosol] + XAN [cyrosol]

223. NADPH:protein-disulfide oxidoreductase (rxn06526), EC 1.8.1.8
   NADP + Protein dithiol ⇌ H+ + NADPH + Protein disulfide  (cyrosol)

224. Glycerophosphodiester phosphodiesterase (Glycerophosphoglycerol) (rxn08669), EC 3.1.4.46
   H2O + Glycerophosphoglycerol → Glycerol-3-phosphate + Glycerol  (cyrosol)

225. Phosphatidylglycerol synthase (n-C14:1) (rxn09110), EC 2.7.8.5
   Glycerol-3-phosphate + CDP-1,2-ditetradec-7-enoylglycerol ⇌ CMP + Phosphatidylglycerophosphate ditetradec-7-enoyl  (cyrosol)

226. phosphatidylglycerol phosphate phosphatase (n-C14:1) (rxn09103), EC 3.1.3.27
   H2O + Phosphatidylglycerophosphate ditetradec-7-enoyl → H+ + Phosphate + Phosphatidylglycerol ditetradec-7-enoyl  (cyrosol)

227. Phosphatidylglycerol synthase (n-C16:1) (rxn09112), EC 2.7.8.5
   Glycerol-3-phosphate + CDP-1,2-dihexadec-9-enoylglycerol ⇌ CMP + Phosphatidylglycerophosphate dihexadec-9-enoyl  (cyrosol)

228. phosphatidylglycerol phosphate phosphatase (n-C16:1) (rxn09105), EC 3.1.3.27
   H2O + Phosphatidylglycerophosphate dihexadec-9-enoyl → H+ + Phosphate + Phosphatidylglycerol dihexadec-9-enoyl  (cyrosol)

229. Lysophospholipase L1 (2-acylglycerophosphotidate, n-C18:0) (periplasm) (rxn08801), EC 3.1.1.5
   H+ + Glycerol-3-phosphate + ocdca → H2O + 1-octadecanoyl-sn-glycerol 3-phosphate  (cyrosol)
   Genes: unknown gene

230. 1-octadecanoyl-sn-glycerol 3-phosphate O-acyltransferase (n-C18:0) (rxn08088), EC 2.3.1.51
   Octadecanoyl-ACP + 1-octadecanoyl-sn-glycerol 3-phosphate → ACP + 1,2-dioctadecanoyl-sn-glycerol 3-phosphate  (cyrosol)

231. teichuronic acid (n=45), unlinked, GalNAc-GlcA repeated (rxn09996)
   45 UDP-N-acetyl-D-galactosamine + 45 UDPglucuronate ⇌ 45 H+ + 45 UDP + 45 UMP + teichuronic acid (GlcA + GalNac, 45 repeating unit)  (cyrosol)

232. UDP-N-acetylglucosamine:undecaprenylphosphate N-acetylglucosamine -1-phosphate transferase (rxn08040), EC 2.7.8.33
   UDP-N-acetylglucosamine + Undecaprenylphosphate ⇌ Undecaprenyl diphospho N-acetyl-glucosamine + UMP  (cyrosol)

233. UDP-N-acetyl-D-mannosamine:N-acetyl-beta-D- (rxn03852), EC 2.4.1.187
   Undecaprenyl diphospho N-acetyl-glucosamine + UDP-N-acetyl-D-mannosamine ⇌ N-Acetyl-beta-D-mannosaminyl-1,4-N-acetyl-D- glucosaminyldiphosphoundecaprenol + UDP  (cyrosol)

234. deoxyinosine transport in via proton symport (rxn09687)
   H+ [extracellular] + Deoxyinosine [extracellular] ⇌ H+ [cyrosol] + Deoxyinosine [cyrosol]

235. cytochrome oxidase bo3 (ubiquinol-8: 2.5 protons) (rxn10113)
   2.5 H+ [cyrosol] + 0.5 O2 [cyrosol] + Ubiquinol-8 [cyrosol] → H2O [cyrosol] + 2.5 H+ [extracellular] + Ubiquinone-8 [cyrosol]

236. DADNt2 (rxn05317)
   H+ [extracellular] + Deoxyadenosine [extracellular] ⇌ H+ [cyrosol] + Deoxyadenosine [cyrosol]

237. 2-Acetolactate methylmutase (rxn02187), EC 1.1.1.86
   ALCTT ⇌ 2-Oxo-3-hydroxyisovalerate  (cyrosol)

238. Na+:proline symport (rxn05221)
   Na+ [extracellular] + L-Proline [extracellular] ⇌ L-Proline [cyrosol] + Na+ [cyrosol]

239. isohexadecanoyl-lipoteichoic acid synthesis (n=24), linked, N-acetylglucosamine substituted (rxn10315), EC 2.7.8.-
   24 UDP-N-acetylglucosamine + Isohexadecanoyllipoteichoic acid (n=24), linked, unsubstituted ⇌ 24 UDP + Isohexadecanoyllipoteichoic acid (n=24), linked, N-acetyl-D-glucosamine  (cyrosol)

240. stearoyl-lipoteichoic acid synthesis (n=24), linked, N-acetylglucosamine substituted (rxn10309), EC 2.7.8.-
   24 UDP-N-acetylglucosamine + Stearoyllipoteichoic acid (n=24), linked, unsubstituted ⇌ 24 UDP + Stearoyllipoteichoic acid (n=24), linked, N-acetyl-D-glucosamine  (cyrosol)

241. FACOAL160(ISO) (rxn05250), EC 6.2.1.3
   H+ + ATP + CoA + fa6 → PPi + AMP + fa6coa  (cyrosol)

242. chromate transport out via proton antiport (rxn05526), EC 2.A.51.-.-
   H+ [extracellular] + chromate [cyrosol] ⇌ H+ [cyrosol] + chromate [extracellular]

243. Dihydrolipoamide:NAD+ oxidoreductase (rxn01241), EC 1.8.1.4
   NAD + Dihydrolipoamide ⇌ H+ + NADH + Lipoamide  (cyrosol)

244. D-Arabinose-5-phosphate ketol-isomerase (rxn01117), EC 5.3.1.13
   D-Arabinose5-phosphate ⇌ D-Ribulose5-phosphate  (cyrosol)

245. PIt6 (rxn05312), EC 2.A.20.-.-
   H+ [cyrosol] + Phosphate [cyrosol] → H+ [extracellular] + Phosphate [extracellular]

246. D-xylose transport in via proton symport (rxn05671)
   H+ [extracellular] + Xylose [extracellular] ⇌ H+ [cyrosol] + Xylose [cyrosol]

247. 1-hexadecanoyl-sn-glycerol 3-phosphate O-acyltransferase (n-C16:0) (rxn08086), EC 2.3.1.51
   1-hexadecanoyl-sn-glycerol 3-phosphate + Palmitoyl-ACP → ACP + 1,2-dihexadecanoyl-sn-glycerol 3-phosphate  (cyrosol)

248. 12-methyl-trans-tridec-2-enoyl-ACP:NAD+ oxidoreductase (A-specific) (rxn05449), EC 1.3.1.0
   H+ + NADH + 12-methyl-trans-tridec-2-enoyl-ACP → NAD + 12-methyl-tridecanoyl-ACP  (cyrosol)

249. 12-methyl-tridecanoyl-ACP:malonyl-[acyl-carrier-protein] C-acyltransferase (decarboxylating) (rxn05429), EC 2.3.1.0
   H+ + Malonyl-acyl-carrierprotein- + 12-methyl-tridecanoyl-ACP → CO2 + ACP + 14-methyl-3-oxo-pentadecanoyl-ACP  (cyrosol)

250. 14-methyl-3-oxo-pentadecanoyl-ACP:NADP+ oxidoreductase (rxn05430), EC 1.1.1.0
   H+ + NADPH + 14-methyl-3-oxo-pentadecanoyl-ACP ⇌ NADP + 14-methyl-3-hydroxy-pentadecanoyl-ACP  (cyrosol)

251. PIt8 (rxn05313), EC 2.A.58.-.-
   Phosphate [extracellular] + 3 Na+ [extracellular] ⇌ Phosphate [cyrosol] + 3 Na+ [cyrosol]

252. FACOAL170(ISO) (rxn05252), EC 6.2.1.3
   H+ + ATP + CoA + fa11 → PPi + AMP + fa11coa  (cyrosol)

253. Betaine-ABC transport (rxn05181), EC 3.A.1.12.-
   ATP [cyrosol] + H2O [cyrosol] + BET [extracellular] → H+ [cyrosol] + ADP [cyrosol] + Phosphate [cyrosol] + BET [cyrosol]

254. ADPribose ribophosphohydrolase (rxn00775), EC 3.6.1.-
   H2O + ADPribose → ribose-5-phosphate + AMP  (cyrosol)

255. Biotin synthase (rxn08180), EC 2.8.1.6
   S-Adenosyl-L-methionine + Dethiobiotin + S → H+ + L-Methionine + 5'-Deoxyadenosine + BIOT  (cyrosol)

256. ATP synthase (four protons for one ATP) (rxn10042), EC 3.6.3.14
   ADP [cyrosol] + Phosphate [cyrosol] + 4 H+ [extracellular] ⇌ 3 H+ [cyrosol] + ATP [cyrosol] + H2O [cyrosol]

257. ATP:Sedoheptulose 7-phosphate 1-phosphotransferase (rxn01343), EC 2.7.1.11
   ATP + Sedoheptulose7-phosphate ⇌ ADP + Sedoheptulose 1,7-bisphosphate  (cyrosol)

258. D-lactate dehydrogenase (rxn08783), EC 1.1.-.-
   Ubiquinone-8 + D-Lactate → Pyruvate + Ubiquinol-8  (cyrosol)

259. Potassium ABC transporter (rxn10168), EC 3.6.3.10
   ATP [cyrosol] + H2O [cyrosol] + K+ [extracellular] → H+ [cyrosol] + ADP [cyrosol] + Phosphate [cyrosol] + K+ [cyrosol]

260. iron (II) transport via ABC system (rxn05555)
   ATP [cyrosol] + H2O [cyrosol] + Fe2+ [extracellular] → H+ [cyrosol] + ADP [cyrosol] + Phosphate [cyrosol] + Fe2+ [cyrosol]

261. 4-methyl-trans-pent-2-enoyl-ACP:NAD+ oxidoreductase (A-specific) (rxn05445), EC 1.3.1.0
   H+ + NADH + 4-methyl-trans-pent-2-enoyl-ACP → NAD + 4-methyl-pentanoyl-ACP  (cyrosol)

262. 4-methyl-pentanoyl-ACP:malonyl-[acyl-carrier-protein] C-acyltransferase (decarboxylating) (rxn05413), EC 2.3.1.0
   H+ + Malonyl-acyl-carrierprotein- + 4-methyl-pentanoyl-ACP → CO2 + ACP + 6-methyl-3-oxo-heptanoyl-ACP  (cyrosol)

263. 6-methyl-3-oxo-heptanoyl-ACP:NADP+ oxidoreductase (rxn05414), EC 1.1.1.0
   H+ + NADPH + 6-methyl-3-oxo-heptanoyl-ACP ⇌ NADP + 6-methyl-3-hydroxy-heptanoyl-ACP  (cyrosol)

264. Cytidine ion-coupled transport (rxn05198)
   H+ [extracellular] + Cytidine [extracellular] ⇌ H+ [cyrosol] + Cytidine [cyrosol]

265. FACOAL140(ISO) (rxn05247), EC 6.2.1.3
   H+ + ATP + CoA + fa1 → PPi + AMP + fa1coa  (cyrosol)

266. deoxyguanosine transport in via proton symport (rxn09688)
   H+ [extracellular] + Deoxyguanosine [extracellular] ⇌ H+ [cyrosol] + Deoxyguanosine [cyrosol]

267. chlorideion transport out via diffusion (rxn10473)
   Cl- [extracellular] ⇌ Cl- [cyrosol]

268. NADH dehydrogenase (ubiquinone-8 ) (rxn08975), EC 1.6.5.3
   H+ + NADH + Ubiquinone-8 → NAD + Ubiquinol-8  (cyrosol)

269. 6-methyl-trans-hept-2-enoyl-ACP:NAD+ oxidoreductase (A-specific) (rxn05446), EC 1.3.1.0
   H+ + NADH + 6-methyl-trans-hept-2-enoyl-ACP → NAD + 6-methyl-heptanoyl-ACP  (cyrosol)

270. 6-methyl-heptanoyl-ACP:malonyl-[acyl-carrier-protein] C-acyltransferase (decarboxylating) (rxn05417), EC 2.3.1.0
   H+ + Malonyl-acyl-carrierprotein- + 6-methyl-heptanoyl-ACP → CO2 + ACP + 8-methyl-3-oxo-nonanoyl-ACP  (cyrosol)

271. 8-methyl-3-oxo-nonanoyl-ACP:NADP+ oxidoreductase (rxn05418), EC 1.1.1.0
   H+ + NADPH + 8-methyl-3-oxo-nonanoyl-ACP ⇌ NADP + 8-methyl-3-hydroxy-nonanoyl-ACP  (cyrosol)

272. manganese transport in via proton symport (rxn05618), EC 2.A.55.-.-
   H+ [extracellular] + Mn2+ [extracellular] → H+ [cyrosol] + Mn2+ [cyrosol]

273. alpha-N-arabinofuranosidase (rxn09988), EC 3.2.1.55
   2 H2O + Arabinan → 3 L-Arabinose  (cyrosol)

274. glucuronate transport in via proton symport (rxn05574), EC 2.A.1.14.-
   H+ [extracellular] + Glucuronate [extracellular] ⇌ H+ [cyrosol] + Glucuronate [cyrosol]

275. MECDPDH (rxn05293)
   H+ + 2-C-methyl-D-erythritol2-4-cyclodiphosphate + NADH → H2O + NAD + 1-Hydroxy-2-methyl-2-butenyl 4-diphosphate  (cyrosol)

276. Uridine ion-coupled transport (rxn05199)
   H+ [extracellular] + Uridine [extracellular] ⇌ H+ [cyrosol] + Uridine [cyrosol]

277. guanylate kinase (GMP:dATP) (rxn09562), EC 2.7.4.8
   dATP + GMP ⇌ GDP + dADP  (cyrosol)

278. phosphate ABC transporter permease protein (rxn11268)
   H+ [cyrosol] + PPi [cyrosol] → H+ [extracellular] + PPi [extracellular]

279. FACOAL150(anteiso) (rxn05248), EC 6.2.1.3
   H+ + ATP + CoA + fa4 → PPi + AMP + fa4coa  (cyrosol)

280. palmitoyl-lipoteichoic acid synthesis (n=24), linked, N-acetylglucosamine substituted (rxn10307), EC 2.7.8.-
   24 UDP-N-acetylglucosamine + Palmitoyllipoteichoic acid (n=24), linked, unsubstituted ⇌ 24 UDP + Palmitoyllipoteichoic acid (n=24), linked, N-acetyl-D-glucosamine  (cyrosol)

281. 1-hexadec-7-enoyl-sn-glycerol 3-phosphate O-acyltransferase (n-C16:1) (rxn08087), EC 2.3.1.51
   Hexadecenoyl-ACP + 1-hexadec-9-enoyl-sn-glycerol 3-phosphate → ACP + 1,2-dihexadec-9-enoyl-sn-glycerol 3-phosphate  (cyrosol)

282. CDP-diacylglycerol synthetase (n-C16:1) (rxn08310), EC 2.7.7.41
   CTP + 1,2-dihexadec-9-enoyl-sn-glycerol 3-phosphate ⇌ PPi + CDP-1,2-dihexadec-9-enoylglycerol  (cyrosol)

283. Phosphatidylserine syntase (n-C16:1) (rxn09209), EC 2.7.8.8
   L-Serine + CDP-1,2-dihexadec-9-enoylglycerol → H+ + CMP + phosphatidylserine dihexadec-9-enoyl  (cyrosol)

284. Phosphatidylserine decarboxylase (n-C16:1) (rxn09201), EC 4.1.1.65
   2 H+ + phosphatidylserine dihexadec-9-enoyl ⇌ CO2 + phosphatidylethanolamine dihexadec-9enoyl  (cyrosol)

285. Crotono-betaine ABC transport (rxn05192)
   ATP [cyrosol] + H2O [cyrosol] + crotonobetaine [extracellular] → H+ [cyrosol] + ADP [cyrosol] + Phosphate [cyrosol] + crotonobetaine [cyrosol]

286. Thymidine ion-coupled transport (rxn05200)
   H+ [extracellular] + Thymidine [extracellular] ⇌ H+ [cyrosol] + Thymidine [cyrosol]

287. adenylate kinase (Inorganic triphosphate) (rxn10052), EC 2.7.4.3
   H+ + AMP + Triphosphate ⇌ ADP + PPi  (cyrosol)

288. Potassium uptake (rxn05206), EC 1.A.1.-.-
   K+ [extracellular] ⇌ K+ [cyrosol]

289. Carbonic acid hydro-lyase (rxn00102), EC 4.2.1.1
   H+ + H2CO3 ⇌ CO2 + H2O  (cyrosol)

290. isotetradecanoyl-lipoteichoic acid synthesis (n=24), linked, N-acetylglucosamine substituted (rxn10312), EC 2.7.8.-
   24 UDP-N-acetylglucosamine + Isotetradecanoyllipoteichoic acid (n=24), linked, unsubstituted ⇌ 24 UDP + Isotetradecanoyllipoteichoic acid (n=24), linked, N-acetyl-D-glucosamine  (cyrosol)

291. 1L-myo-Inositol-1-phosphate lyase (isomerizing) (rxn00609), EC 5.5.1.4
   Inositol 1-phosphate ⇌ D-glucose-6-phosphate  (cyrosol)

292. D-Glucose-6-phosphate:NADP+ 1-oxoreductase (rxn00604), EC 1.1.1.49
   NADP + D-glucose-6-phosphate ⇌ H+ + NADPH + 6-phospho-D-glucono-1-5-lactone  (cyrosol)

293. UDPglucose:D-glucose-6-phosphate 1-alpha-D-glucosyltransferase (rxn00605), EC 2.4.1.15
   D-glucose-6-phosphate + UDP-glucose ⇌ UDP + Trehalose 6-phosphate  (cyrosol)

294. FACOAL170(anteiso) (rxn05251), EC 6.2.1.3
   H+ + ATP + CoA + fa12 → fa12coa + PPi + AMP  (cyrosol)

295. cadmium transport out via ABC system (rxn05516), EC 3.6.3.3
   ATP [cyrosol] + H2O [cyrosol] + Cd2+ [cyrosol] → H+ [cyrosol] + ADP [cyrosol] + Phosphate [cyrosol] + Cd2+ [extracellular]

296. cadminum transport out via antiport (rxn05517)
   H+ [extracellular] + K+ [extracellular] + Cd2+ [cyrosol] ⇌ H+ [cyrosol] + K+ [cyrosol] + Cd2+ [extracellular]

297. dihydoorotic acid dehydrogenase (quinone8) (rxn08335), EC 1.3.3.1
   Ubiquinone-8 + S-Dihydroorotate → Ubiquinol-8 + Orotate  (cyrosol)

298. arsenobetaine transport in via ABC system (rxn05504)
   ATP [cyrosol] + H2O [cyrosol] + ARSENOBETAINE [extracellular] → H+ [cyrosol] + ADP [cyrosol] + Phosphate [cyrosol] + ARSENOBETAINE [cyrosol]

299. Mercury (Hg+2) ABC transporter (rxn10343)
   ATP [cyrosol] + H2O [cyrosol] + Hg2+ [cyrosol] → H+ [cyrosol] + ADP [cyrosol] + Phosphate [cyrosol] + Hg2+ [extracellular]

300. isoheptadecanoyl-lipoteichoic acid synthesis (n=24), linked, N-acetylglucosamine substituted (rxn10310), EC 2.7.8.-
   24 UDP-N-acetylglucosamine + Isoheptadecanoyllipoteichoic acid (n=24), linked, unsubstituted ⇌ 24 UDP + Isoheptadecanoyllipoteichoic acid (n=24), linked, N-acetyl-D-glucosamine  (cyrosol)

301. sulfate transport in via proton symport (rxn05651), EC 2.A.53.-.-
   H+ [extracellular] + Sulfate [extracellular] ⇌ H+ [cyrosol] + Sulfate [cyrosol]

302. Sulfate adenyltransferase (rxn09240), EC 2.7.7.4
   ATP + H2O + GTP + Sulfate ⇌ PPi + GDP + Phosphate + APS  (cyrosol)

303. galacturonate transport in via proton symport (rxn05673), EC 2.A.1.14.-
   H+ [extracellular] + D-Galacturonate [extracellular] ⇌ H+ [cyrosol] + D-Galacturonate [cyrosol]

304. L-lactate reversible transport via proton symport (rxn05602)
   H+ [extracellular] + L-Lactate [extracellular] ⇌ H+ [cyrosol] + L-Lactate [cyrosol]

305. Undecaprenyl-diphospho-N-acetylmuramoyl-(N-acetylglucosamine)- (rxn03406), EC 6.3.1.2
   ATP + NH3 + Undecaprenyl-diphospho-N-acetylmuramoyl-(N-acetylglucosamine)-L-alanyl-D-glutamyl-L-lysyl-D-alanyl-D-alanine → H+ + ADP + Phosphate + Undecaprenyl-diphospho-N-acetylmuramoyl-(N-acetylglucosamine)-L-alanyl-D-glutaminyl-L-lysyl-D-alanyl-D-alanine  (cyrosol)

306. cpd00155 phosphorylase (rxn05740), EC 2.4.1.1
   H+ + Phosphate + Glycogen ⇌ Glucose-1-phosphate + glycogen(n-1)  (cyrosol)

307. deoxyuridine transport in via proton symport (rxn09685)
   H+ [extracellular] + Deoxyuridine [extracellular] ⇌ H+ [cyrosol] + Deoxyuridine [cyrosol]

308. Cob(1)alamin transport via ABC system (rxn10147), EC 3.6.3.33
   ATP [cyrosol] + H2O [cyrosol] + Cbl [extracellular] → H+ [cyrosol] + ADP [cyrosol] + Phosphate [cyrosol] + Cbl [cyrosol]

309. aldehyde dehydrogenase (aminoacetaldehyde, NAD) (rxn05735)
   H2O + NAD + Aminoacetaldehyde → Glycine + 2 H+ + NADH  (cyrosol)

310. aminopeptidase (rxn12638)
   H2O + gly-pro-L → Glycine + H+ + L-Proline  (cyrosol)

311. aminopeptidase (rxn12643), EC 3.4.13.18
   H2O + Ala-Leu → L-Alanine + L-Leucine  (cyrosol)

312. 8-methyl-trans-non-2-enoyl-ACP:NAD+ oxidoreductase (A-specific) (rxn05447), EC 1.3.1.0
   H+ + NADH + 8-methyl-trans-non-2-enoyl-ACP → NAD + 8-methyl-nonanoyl-ACP  (cyrosol)

313. 8-methyl-nonanoyl-ACP:malonyl-[acyl-carrier-protein] C-acyltransferase (decarboxylating) (rxn05421), EC 2.3.1.0
   H+ + Malonyl-acyl-carrierprotein- + 8-methyl-nonanoyl-ACP → CO2 + ACP + 10-methyl-3-oxo-undecanoyl-ACP  (cyrosol)

314. 10-methyl-3-oxo-undecanoyl-ACP:NADP+ oxidoreductase (rxn05422), EC 1.1.1.0
   H+ + NADPH + 10-methyl-3-oxo-undecanoyl-ACP ⇌ NADP + 10-methyl-3-hydroxy-undecanoyl-ACP  (cyrosol)

315. Proton sodium antiport (rxn05209)
   H+ [cyrosol] + Na+ [extracellular] ⇌ H+ [extracellular] + Na+ [cyrosol]

316. Uracil ion-coupled transport (rxn05197), EC 2.A.40.-.-
   H+ [extracellular] + Uracil [extracellular] ⇌ H+ [cyrosol] + Uracil [cyrosol]

317. 1-tetradec-7-enoyl-sn-glycerol 3-phosphate O-acyltransferase (n-C14:1) (rxn08085), EC 2.3.1.51
   Tetradecenoyl-ACP + 1-tetradec-7-enoyl-sn-glycerol 3-phosphate → ACP + 1,2-ditetradec-7-enoyl-sn-glycerol 3-phosphate  (cyrosol)

318. CDP-diacylglycerol synthetase (n-C14:1) (rxn08308), EC 2.7.7.41
   CTP + 1,2-ditetradec-7-enoyl-sn-glycerol 3-phosphate ⇌ PPi + CDP-1,2-ditetradec-7-enoylglycerol  (cyrosol)

319. Phosphatidylserine syntase (n-C14:1) (rxn09207), EC 2.7.8.8
   L-Serine + CDP-1,2-ditetradec-7-enoylglycerol → H+ + CMP + phosphatidylserine ditetradec-7-enoyl  (cyrosol)

320. Phosphatidylserine decarboxylase (n-C14:1) (rxn09199), EC 4.1.1.65
   2 H+ + phosphatidylserine ditetradec-7-enoyl ⇌ CO2 + phosphatidylethanolamine ditetradec-7-enoyl  (cyrosol)

321. D-Gluconate:NADP+ 5-oxidoreductase (rxn01278), EC 1.1.1.69
   NADP + GLCN ⇌ H+ + NADPH + 5-Dehydrogluconate  (cyrosol)

322. fatty-acid--CoA ligase (octadecenoate) (rxn09448), EC 6.2.1.3
   H+ + ATP + CoA + octadecenoate → PPi + AMP + Octadecenoyl-CoA  (cyrosol)

323. anteisopentadecanoyl-lipoteichoic acid synthesis (n=24), linked, N-acetylglucosamine substituted (rxn10314), EC 2.7.8.-
   24 UDP-N-acetylglucosamine + Anteisopentadecanoyllipoteichoic acid (n=24), linked, unsubstituted ⇌ 24 UDP + Anteisopentadecanoyllipoteichoic acid (n=24), linked, N-acetyl-D-glucosamine  (cyrosol)

324. Glycerone phosphate phosphohydrolase (alkaline optimum) (rxn00743), EC 3.1.3.1
   H2O + Glycerone-phosphate → H+ + Phosphate + Glycerone  (cyrosol)

325. Lead (Pb+2) ABC transporter (rxn10344)
   ATP [cyrosol] + H2O [cyrosol] + Pb [cyrosol] → H+ [cyrosol] + ADP [cyrosol] + Phosphate [cyrosol] + Pb [extracellular]

326. ADNt2r (rxn05318)
   H+ [extracellular] + Adenosine [extracellular] ⇌ H+ [cyrosol] + Adenosine [cyrosol]

327. cobalt transport in/out via permease (no H+) (rxn10474)
   Co2+ [cyrosol] ⇌ Co2+ [extracellular]

328. 14-methyl-trans-pentadec-2-enoyl-ACP:NAD+ oxidoreductase (A-specific) (rxn05450), EC 1.3.1.0
   H+ + NADH + 14-methyl-trans-pentadec-2-enoyl-ACP → NAD + 14-methyl-pentadecanoyl-ACP  (cyrosol)

329. 1-tetradecanoyl-sn-glycerol 3-phosphate O-acyltransferase (n-C14:0) (rxn08084), EC 2.3.1.51
   1-tetradecanoyl-sn-glycerol 3-phosphate + Myristoyl-ACP → ACP + 1,2-ditetradecanoyl-sn-glycerol 3-phosphate  (cyrosol)

330. Choline sulfate sulfohydrolase (rxn00756), EC 3.1.6.6
   H2O + Choline sulfate → H+ + Sulfate + Choline  (cyrosol)

331. Urea transport via facilitate diffusion (rxn05667)
   Urea [extracellular] ⇌ Urea [cyrosol]

332. Putrescine-ABC transport (rxn05163), EC 3.6.3.31
   ATP [cyrosol] + H2O [cyrosol] + Putrescine [extracellular] → H+ [cyrosol] + ADP [cyrosol] + Phosphate [cyrosol] + Putrescine [cyrosol]

333. Cobalamin uptake in via ABC transport (rxn05515), EC 3.6.3.33
   ATP [cyrosol] + H2O [cyrosol] + Vitamin B12r [extracellular] → H+ [cyrosol] + ADP [cyrosol] + Phosphate [cyrosol] + Vitamin B12r [cyrosol]

334. isopentadecanoyl-lipoteichoic acid synthesis (n=24), linked, N-acetylglucosamine substituted (rxn10313), EC 2.7.8.-
   24 UDP-N-acetylglucosamine + Isopentadecanoyllipoteichoic acid (n=24), linked, unsubstituted ⇌ 24 UDP + Isopentadecanoyllipoteichoic acid (n=24), linked, N-acetyl-D-glucosamine  (cyrosol)

335. O-Succinylbenzoyl-CoA 1,4-dihydroxy-2-naphthoate-lyase (rxn02898), EC 4.1.3.36
   Succinylbenzoyl-CoA → CoA + 1-4-Dihydroxy-2-naphthoate  (cyrosol)

336. 1,4-dihydroxy-2-naphthoate octaprenyltransferase (rxn08333), EC 2.5.1.74
   H+ + 1-4-Dihydroxy-2-naphthoate + Farnesylfarnesylgeraniol → CO2 + PPi + 2-Demethylmenaquinol 8  (cyrosol)
   Genes: unknown gene

337. fumarate reductase (rxn08528), EC 1.3.99.1
   Fumarate + 2-Demethylmenaquinol 8 ⇌ Succinate + 2-Demethylmenaquinone 8  (cyrosol)

338. fumarate reductase (rxn08527), EC 1.3.99.1
   Fumarate + Menaquinol 8 ⇌ Succinate + Menaquinone 8  (cyrosol)

339. succinate dehydrogenase (irreversible) (rxn09272), EC 1.3.5.1
   Succinate + Ubiquinone-8 ⇌ Fumarate + Ubiquinol-8  (cyrosol)

340. NADH dehydrogenase (menaquinone-8 & 0 protons) (rxn08971), EC 1.6.5.3
   H+ + Menaquinone 8 + NADH → Menaquinol 8 + NAD  (cyrosol)

341. cytochrome oxidase bd (menaquinol-8: 2 protons) (rxn10806)
   2 H+ [cyrosol] + Menaquinol 8 [cyrosol] + 0.5 O2 [cyrosol] → H2O [cyrosol] + Menaquinone 8 [cyrosol] + 2 H+ [extracellular]

342. dihydroorotic acid (menaquinone-8) (rxn08336), EC 1.3.3.1
   Menaquinone 8 + S-Dihydroorotate → Menaquinol 8 + Orotate  (cyrosol)

343. NADH dehydrogenase (demethylmenaquinone-8 & 0 protons) (rxn08976), EC 1.6.5.2
   H+ + NADH + 2-Demethylmenaquinone 8 → NAD + 2-Demethylmenaquinol 8  (cyrosol)

344. S-adenosylmethione:2-demethylmenaquinone methyltransferase (rxn10094)
   S-Adenosyl-L-methionine + 2-Demethylmenaquinone 8 → H+ + Menaquinone 8 + S-Adenosyl-homocysteine  (cyrosol)

345. Deoxycytidine ion-coupled transport (rxn05205)
   H+ [extracellular] + Deoxycytidine [extracellular] ⇌ H+ [cyrosol] + Deoxycytidine [cyrosol]

346. Fe3+-ABC transport (rxn05195), EC 3.6.3.30
   ATP [cyrosol] + H2O [cyrosol] + fe3 [extracellular] → H+ [cyrosol] + ADP [cyrosol] + Phosphate [cyrosol] + fe3 [cyrosol]
   Genes: unknown gene

347. rxn04132
   H2O + 5-Hydroxyisourate → CO2 + (R)-Allantoin  (cyrosol)
   Genes: unknown gene

348. rxn04133
   H2O + 5-Hydroxyisourate → CO2 + Allantoin  (cyrosol)
   Genes: unknown gene

349. H2Ot5 (rxn05319)
   H2O [cyrosol] → H2O [extracellular]
   Genes: unknown gene

350. CO2 transport via diffusion (rxn05467)
   CO2 [extracellular] ⇌ CO2 [cyrosol]
   Genes: unknown gene

351. O2 transport via diffusion (rxn05468)
   O2 [extracellular] ⇌ O2 [cyrosol]
   Genes: unknown gene

352. L-2-amino-3-oxobutanoate decarboxylation (spontaneous) (rxn02666)
   H+ + L-2-Amino-acetoacetate → CO2 + Aminoacetone  (cyrosol)
   Genes: unknown gene

353. Hexadecanoate transport via proton symport (rxn10162)
   H+ [extracellular] + Palmitate [extracellular] → H+ [cyrosol] + Palmitate [cyrosol]
   Genes: unknown gene

354. KAS8 (rxn05291), EC 2.3.1.41
   8 CoA + 7 CO2 + 6 H2O + 14 NADP + Palmitate → 20 H+ + 14 NADPH + Acetyl-CoA + 7 Malonyl-CoA  (cyrosol)
   Genes: unknown gene

355. (E)-nonaprenyl-diphosphate:isopentenyl-diphosphatenonaprenyltranstransferase (rxn14012), EC 2.5.1.-
   PPi + all trans Decaprenyl diphosphate → Isopentenyldiphosphate + Solanesyl diphosphate  (cyrosol)
   Genes: unknown gene

356. Farnesyl diphosphate:Isopentenyl diphosphate farnesyl transferase (rxn03843), EC 2.5.1.-
   Isopentenyldiphosphate + Farnesyldiphosphate → PPi + trans,trans,cis-Geranylgeranyl diphosphate  (cyrosol)

357. (E)-octaprenyl-diphosphate:isopentenyl-diphosphate (rxn05028), EC 2.5.1.11
   PPi + Solanesyl diphosphate → Isopentenyldiphosphate + Farnesylfarnesylgeraniol  (cyrosol)
   Genes: unknown gene

358. 2-octaprenylphenol hydroxylase (rxn12225)
   O2 + 2 2-Octaprenylphenol → 2 2-Octaprenyl-6-hydroxyphenol  (cyrosol)
   Genes: unknown gene

359. 3-aminopropanaldehyde dehydrogenase (rxn13795)
   H+ + NADH + beta-Alanine → H2O + NAD + 3-aminopropanaldehyde  (cyrosol)
   Genes: unknown gene

360. 1,3-diaminopropane oxidase (rxn13786)
   H+ + NH3 + H2O2 + 3-aminopropanaldehyde → H2O + O2 + 1,3-Propanediamine  (cyrosol)
   Genes: unknown gene

361. Spermidine dehydrogenase (rxn13906)
   FADH2 + 4-Aminobutanal + 1,3-Propanediamine → H2O + Spermidine + FAD  (cyrosol)
   Genes: unknown gene

362. 4-amino-2-methyl-5-phosphomethylpyrimidine synthetase (rxn08131)
   H2O + NAD + AIR → 4 H+ + 2 Formate + NADH + 4-Amino-5-phosphomethyl-2-methylpyrimidine  (cyrosol)
   Genes: unknown gene

363. Octadecanoate transport via proton symport (rxn10161)
   H+ [extracellular] + ocdca [extracellular] → H+ [cyrosol] + ocdca [cyrosol]
   Genes: unknown gene

364. fatty-acid--CoA ligase (octadecanoate) (rxn09449), EC 6.2.1.3
   H+ + ATP + CoA + ocdca → PPi + AMP + strcoa  (cyrosol)

365. Lactose transport via proton symport (rxn10169)
   H+ [extracellular] + LACT [extracellular] → H+ [cyrosol] + LACT [cyrosol]
   Genes: unknown gene

366. Branched chain amino acid:H+ symporter (Leucine) (rxn05243)
   H+ [extracellular] + L-Leucine [extracellular] → H+ [cyrosol] + L-Leucine [cyrosol]
   Genes: unknown gene

367. 2-octaprenyl-6-methoxyphenol hydroxylase (rxn12224)
   O2 + 2-Octaprenyl-6-methoxyphenol → H2O + 2-Octaprenyl-6-methoxy-1,4-benzoquinone  (cyrosol)
   Genes: unknown gene

368. (S)-3-methyl-2-oxopentanoate:NAD+ 2-oxidoreductase (rxn02269), EC 1.2.1.25
   CoA + NAD + 3MOP → CO2 + NADH + 2-Methylbutyryl-CoA  (cyrosol)
   Genes: unknown gene

369. ARGt2 (rxn05303)
   H+ [extracellular] + L-Arginine [extracellular] → H+ [cyrosol] + L-Arginine [cyrosol]
   Genes: unknown gene

370. N-(omega)-Hydroxyarginine,NADPH:oxygen oxidoreductase (rxn00082), EC 1.14.13.39
   NADPH + O2 + 2 N-(omega)-Hydroxyarginine → 3 H+ + NADP + 2 Citrulline + 2 NO  (cyrosol)
   Genes: unknown gene

371. L-Arginine,NADPH:oxygen oxidoreductase (nitric-oxide-forming) (rxn00399), EC 1.14.13.39
   H+ + 2 H2O + NADP + 2 Citrulline + 2 NO → 2 L-Arginine + NADPH + 3 O2  (cyrosol)
   Genes: unknown gene

372. Tetradecanoate transport via proton symport (rxn10163)
   H+ [extracellular] + Myristic acid [extracellular] → H+ [cyrosol] + Myristic acid [cyrosol]
   Genes: unknown gene

373. fatty-acid--CoA ligase (tetradecanoate) (rxn05736), EC 6.2.1.3
   H+ + ATP + CoA + Myristic acid → PPi + AMP + Myristoyl-CoA  (cyrosol)

374. L-tryptophan transport in via proton symport (rxn05663), EC 2.A.3.1.-
   H+ [extracellular] + L-Tryptophan [extracellular] → H+ [cyrosol] + L-Tryptophan [cyrosol]
   Genes: unknown gene

375. L-valine transport in via proton symport (rxn05669)
   H+ [extracellular] + L-Valine [extracellular] → H+ [cyrosol] + L-Valine [cyrosol]
   Genes: unknown gene

376. Fatty acid permease (rxn13160)
   ddca [extracellular] → ddca [cyrosol]
   Genes: unknown gene

377. PHEt6 (rxn05306), EC 2.A.3.1.-
   H+ [extracellular] + L-Phenylalanine [extracellular] → H+ [cyrosol] + L-Phenylalanine [cyrosol]
   Genes: unknown gene

378. HISt2 (rxn05299)
   H+ [extracellular] + L-Histidine [extracellular] → H+ [cyrosol] + L-Histidine [cyrosol]
   Genes: unknown gene

379. Nitrogen:(NAD) oxidoreductase (N2O-forming) (rxn11937), EC 1.7.99.6
   H2O + NAD + N2 → NADH + Nitrous oxide  (cyrosol)
   Genes: unknown gene

380. L-Methionine ABC transport (rxn05219), EC 3.6.3.22
   ATP [cyrosol] + H2O [cyrosol] + L-Methionine [extracellular] → H+ [cyrosol] + ADP [cyrosol] + L-Methionine [cyrosol] + Phosphate [cyrosol]
   Genes: unknown gene

381. Cysteine uptake (rxn05237), EC 3.6.3.21
   ATP [cyrosol] + H2O [cyrosol] + L-Cysteine [extracellular] → H+ [cyrosol] + ADP [cyrosol] + Phosphate [cyrosol] + L-Cysteine [cyrosol]
   Genes: unknown gene

382. TYRt6 (rxn05301), EC 2.A.3.1.-
   H+ [extracellular] + L-Tyrosine [extracellular] → H+ [cyrosol] + L-Tyrosine [cyrosol]
   Genes: unknown gene

383. heptosyltransferase I (LPS core synthesis) (rxn08710), EC 2.4.-.-
   ADP-L-glycero-D-manno-heptose + kdo2-lipid a → ADP + heptosyl-kdo2-lipidA  (cyrosol)
   Genes: unknown gene

384. heptosyltransferase II (LPS core synthesis) (rxn08711), EC 2.-.-.-
   heptosyl-kdo2-lipidA + ADP-L-glycero-D-manno-heptose → ADP + heptosyl-heptosyl-kdo2-lipidA  (cyrosol)
   Genes: unknown gene

385. LPS heptose kinase I (LPS core synthesis) (rxn08708), EC 2.7.-.-
   ATP + heptosyl-heptosyl-kdo2-lipidA → ADP + phospho-heptosyl-heptosyl-kdo2-lipidA  (cyrosol)
   Genes: unknown gene

386. heptosyltransferase III (LPS core synthesis) (rxn08712), EC 2.4.1.-
   ADP-L-glycero-D-manno-heptose + phospho-heptosyl-heptosyl-kdo2-lipidA → ADP + heptosyl-phospho-heptosyl-heptosyl-kdo2-lipidA  (cyrosol)
   Genes: unknown gene

387. LPS heptose kinase II (LPS core synthesis) (rxn08709)
   ATP + heptosyl-phospho-heptosyl-heptosyl-kdo2-lipidA → ADP + phospho-heptosyl-phospho-heptosyl-heptosyl-kdo2-lipidA  (cyrosol)
   Genes: unknown gene

388. 3-deoxy-D-manno-octulosonic acid transferase III (LPS core biosynthesis) (rxn08954)
   CMP-KDO + phospho-heptosyl-phospho-heptosyl-heptosyl-kdo2-lipidA → CMP + kdo-phospho-heptosyl-phospho-heptosyl-heptosyl-kdo2-lipidA  (cyrosol)
   Genes: unknown gene

389. rhamnosyltransferase I (LPS core biosynthesis) (rxn09225)
   dTDP-rhamnose + kdo-phospho-heptosyl-phospho-heptosyl-heptosyl-kdo2-lipidA → dTDP + inner core oligosaccharide lipid A  (cyrosol)
   Genes: unknown gene

390. glucosyltransferase I (LPS core synthesis) (rxn08618), EC 2.4.1.-
   UDP-glucose + inner core oligosaccharide lipid A → UDP + glucosyl-inner core oligosaccharide lipid A  (cyrosol)
   Genes: unknown gene

391. galactosyltransferase I (LPS core synthesis) (rxn08583), EC 2.4.1.-
   UDP-glucose + glucosyl-inner core oligosaccharide lipid A → UDP + galactosyl-glucosyl-inner core oligosaccharide lipid A  (cyrosol)
   Genes: unknown gene

392. glucosyltransferase II (LPS core synthesis) (rxn08619), EC 2.4.1.-
   UDP-glucose + galactosyl-glucosyl-inner core oligosaccharide lipid A → UDP + glucosyl-galactosyl-glucosyl-inner core oligosaccharide lipid A  (cyrosol)
   Genes: unknown gene

393. glucosyltransferase III (LPS core synthesis) (rxn08620), EC 2.4.1.-
   UDP-glucose + glucosyl-galactosyl-glucosyl-inner core oligosaccharide lipid A → UDP + glucosyl-glucosyl-galactosyl-glucosyl-inner core oligosaccharide lipid A  (cyrosol)
   Genes: unknown gene

394. heptosyltransferase IV (LPS core synthesis) (rxn08713), EC 2.4.1.56
   ADP-L-glycero-D-manno-heptose + glucosyl-glucosyl-galactosyl-glucosyl-inner core oligosaccharide lipid A → ADP + core oligosaccharide lipid A  (cyrosol)
   Genes: unknown gene

395. 4-Methyl-2-oxopentanoate:NAD+ oxidoreductase (rxn01207), EC 1.2.1.25
   CoA + NAD + 4MOP → CO2 + NADH + Isovaleryl-CoA  (cyrosol)
   Genes: unknown gene

396. calcium transport in/out via proton antiporter (rxn05514), EC 2.A.19.-.-
   H+ [cyrosol] + Ca2+ [extracellular] → H+ [extracellular] + Ca2+ [cyrosol]
   Genes: unknown gene

397. magnesium transport in/out via permease (no H+) (rxn05616), EC 1.A.35.-.-
   Mg [cyrosol] ⇌ Mg [extracellular]

398. magnesium transport via ABC system (rxn10571), EC 3.6.3.2
   ATP [cyrosol] + H2O [cyrosol] + Mg [extracellular] → H+ [cyrosol] + ADP [cyrosol] + Mg [cyrosol] + Phosphate [cyrosol]
   Genes: unknown gene

399. ZN2t4 (rxn05315)
   H+ [extracellular] + K+ [extracellular] + Zn2+ [cyrosol] ⇌ H+ [cyrosol] + K+ [cyrosol] + Zn2+ [extracellular]

400. Zinc-ABC transport (rxn05150), EC 3.A.1.15.-, 7.2.2.s
   ATP [cyrosol] + H2O [cyrosol] + Zn2+ [extracellular] → H+ [cyrosol] + ADP [cyrosol] + Phosphate [cyrosol] + Zn2+ [cyrosol]

401. cysteine synthase (Thiosulfate) (rxn05733), EC 2.5.1.47
   H2S2O3 + trdrd + O-Acetyl-L-serine → Acetate + trdox + Sulfite + L-Cysteine  (cyrosol)

402. peptide-methionine:thioredoxin-disulfide S-oxidoreductase (rxn07438), EC 1.8.4.12
   trdox + H2O + Peptide-L-methionine ⇌ trdrd + Peptide-L-methionine (R)-S-oxide  (cyrosol)

403. hydrogen peroxide reductase (thioredoxin) (rxn09296), EC 1.11.1.-
   trdrd + H2O2 → trdox + 2 H2O  (cyrosol)

404. Copper transport via ABC system (rxn10481)
   ATP [cyrosol] + H2O [cyrosol] + Cu2+ [extracellular] → H+ [cyrosol] + ADP [cyrosol] + Phosphate [cyrosol] + Cu2+ [cyrosol]

405. Copper export via ATPase (rxn05528), EC 3.6.3.4
   ATP [cyrosol] + H2O [cyrosol] + Cu2+ [cyrosol] → H+ [cyrosol] + ADP [cyrosol] + Phosphate [cyrosol] + Cu2+ [extracellular]

406. Nitrate reductase (Ubiquinol-8) (rxn10120), EC 1.7.99.4
   2 H+ [cyrosol] + Ubiquinol-8 [cyrosol] + Nitrate [cyrosol] → H2O [cyrosol] + 2 H+ [extracellular] + Ubiquinone-8 [cyrosol] + Nitrite [cyrosol]

407. nitrite oxidase (rxn14184)
   O2 + 2 Nitrite → 2 Nitrate  (cyrosol)
   Genes: unknown gene

408. nitric oxide, NADPH2:oxygen oxidoreductase (rxn03991), EC 1.14.12.17
   H+ + NADP + 2 Nitrate → NADPH + 2 O2 + 2 NO  (cyrosol)
   Genes: unknown gene